m2GEM (ssbio/Alveolar-Macrophage), a genome-scale metabolic model of Homo sapiens: subsystems with one or two reactions

Fatty acid desaturation (odd-chain)
1. MAR02288, EC 1.14.19.1
   H+ + heptadecanoyl-CoA + NADPH + O2 -> (10Z)-heptadecenoyl-CoA + 2 H2O + NADP+  (cytosol)
   Genes: SCD or SCD5
2. MAR02289, EC 1.14.19.1
   H+ + heptadecanoyl-CoA + NADPH + O2 -> 9-heptadecenoyl-CoA + 2 H2O + NADP+  (cytosol)
   Genes: SCD or SCD5

Beta oxidation of odd-chain fatty acids (peroxisomal)
1. MAR03056
   10 CoA + 10 FAD + 10 H2O + 10 NAD+ + tricosanoyl-CoA -> 10 acetyl-CoA + 10 FADH2 + 10 H+ + 10 NADH + propanoyl-CoA  (peroxisome)
   Evidence: PMID 16756494

Glyoxylate and dicarboxylate metabolism
1. hydrogen-peroxide:hydrogen-peroxide oxidoreductase, EC 1.11.1.6
   2 FADH2 -> FAD + 2 H2O  (peroxisome)
   Genes: CAT or ABTB2
   Evidence: PMID 12054464, 1657986

Heme degradation
1. Heme Oxygenase 1, EC 1.14.99.3
   5 H+ + heme + 3 NADPH + 3 O2 -> biliverdin + CO + Fe2+ + 3 H2O + 3 NADP+  (cytosol)
   Genes: HMOX1 or HMOX2
   Evidence: PMID 16356137
2. Bilirubin Di-Glucuronide Production
   bilirubin-monoglucuronoside + UDP-glucuronate -> bilirubin-bisglucuronoside + UDP  (endoplasmic reticulum)
   Genes: UGT1A10
   Evidence: PMID 6806320, 19880533

Vitamin A metabolism
1. Lecithin Retinol Acyltransferase
   PC-LD pool + retinol -> 2-lysolecithin pool + retinyl-ester  (cytosol)
   Genes: LRAT
   Evidence: PMID 14596594, 1503811, 15474300
2. Retinol Dehydrogenase (9-Cis, NADPH), EC 1.1.1.105
   9-cis-retinol + NADP+ -> 9-cis-retinal + H+ + NADPH  (cytosol)
   Genes: RDH11 or RDH8 or RDH12 or RDH13 or SDR16C5
   Evidence: PMID 12226107, 12372410, 12435598, 1503811, 15258582, 15322982

Phenylalanine metabolism
1. Phenylalanine Transaminase, Mitochondrial, EC 2.6.1.58
   AKG + phenylalanine <-> glutamate + phenylpyruvate  (mitochondria)
   Genes: GOT2 or TAT
2. Glycine-N-Acetyltransferase
   glycine + phenylacetyl-CoA <-> CoA + H+ + phenylacetylglycine  (mitochondria)
   Genes: GLYAT
   Evidence: PMID 18854818, 21591676

Vitamin B2 metabolism
1. FAD Diphosphatase
   FAD + H2O -> AMP + 2 H+ + FMN  (extracellular)
   Genes: ENPP1

Peptide metabolism
1. Metabolism (Formation/Degradation) of ArgArgMet
   2 H2O + Arginyl-Arginyl-Metheonine <-> 2 arginine + methionine  (cytosol)
2. Metabolism (Formation/Degradation) of ProArgCys
   2 H2O + Prolyl-Arginyl-Cysteine <-> arginine + cysteine + proline  (cytosol)

Fatty acid metabolism
1. MAR20016, EC 1.2.1.48
   2 H+ + NADH + palmitate -> H2O + hexadecanal + NAD+  (cytosol)
   Genes: ALDH3B1 or ALDH3A2 or ALDH3B2

Pentose Phosphate Pathway
1. MAR20070, EC 3.1.3.11
   H2O + sedoheptulose-1,7-bisphosphate -> Pi + sedoheptulose-7-phosphate  (cytosol)
   Genes: FBP2 or FBP1
   Evidence: PMID 6998788
   Note: https://doi.org/10.1007/BF02702726